One subsystem of AGORA2 Escherichia coli KTE47, a genome-scale metabolic model of Escherichia coli KTE47, version 2.01: 1137 reactions (part 2 of 5).

213. Glucuronate transport in via proton symport N-(4-Hydroxyphenyl)Propanamide Glucuronide (AM5 Glucuronide), periplasmatic
   N-(4-Hydroxyphenyl)Propanamide Glucuronide (AM5 Glucuronide) [periplasm] + proton [periplasm] -> N-(4-Hydroxyphenyl)Propanamide Glucuronide (AM5 Glucuronide) [cytosol] + proton [cytosol]

214. beta-glucuronidase reaction product export N-(4-Hydroxyphenyl)Propanamide (AM5), periplasmatic
   N-(4-Hydroxyphenyl)Propanamide (AM5) [cytosol] -> N-(4-Hydroxyphenyl)Propanamide (AM5) [periplasm]

215. N-(4-Hydroxyphenyl)Propanamide (AM5) diffusion extracellular to periplasm
   N-(4-Hydroxyphenyl)Propanamide (AM5) [extracellular space] <-> N-(4-Hydroxyphenyl)Propanamide (AM5) [periplasm]

216. Desmethylnoralfentanil Glucuronide (AM6 Glucuronide) diffusion extracellular to periplasm
   Desmethylnoralfentanil Glucuronide (AM6 Glucuronide) [extracellular space] <-> Desmethylnoralfentanil Glucuronide (AM6 Glucuronide) [periplasm]

217. Glucuronate transport in via proton symport Desmethylnoralfentanil Glucuronide (AM6 Glucuronide), periplasmatic
   Desmethylnoralfentanil Glucuronide (AM6 Glucuronide) [periplasm] + proton [periplasm] -> Desmethylnoralfentanil Glucuronide (AM6 Glucuronide) [cytosol] + proton [cytosol]

218. beta-glucuronidase reaction product export Desmethylnoralfentanil (AM6), periplasmatic
   Desmethylnoralfentanil (AM6) [cytosol] -> Desmethylnoralfentanil (AM6) [periplasm]

219. Desmethylnoralfentanil (AM6) diffusion extracellular to periplasm
   Desmethylnoralfentanil (AM6) [extracellular space] <-> Desmethylnoralfentanil (AM6) [periplasm]

220. Carboxylamiodarone Glucuronide (M19) diffusion extracellular to periplasm
   Carboxylamiodarone Glucuronide (M19) [extracellular space] <-> Carboxylamiodarone Glucuronide (M19) [periplasm]

221. Glucuronate transport in via proton symport Carboxylamiodarone Glucuronide (M19), periplasmatic
   Carboxylamiodarone Glucuronide (M19) [periplasm] + proton [periplasm] -> Carboxylamiodarone Glucuronide (M19) [cytosol] + proton [cytosol]

222. beta-glucuronidase reaction product export Carboxylamiodarone (M12), periplasmatic
   Carboxylamiodarone (M12) [cytosol] -> Carboxylamiodarone (M12) [periplasm]

223. Carboxylamiodarone (M12) diffusion extracellular to periplasm
   Carboxylamiodarone (M12) [extracellular space] <-> Carboxylamiodarone (M12) [periplasm]

224. Amiodarone Glucuronide (M16) diffusion extracellular to periplasm
   Amiodarone Glucuronide (M16) [extracellular space] <-> Amiodarone Glucuronide (M16) [periplasm]

225. Glucuronate transport in via proton symport Amiodarone Glucuronide (M16), periplasmatic
   Amiodarone Glucuronide (M16) [periplasm] + proton [periplasm] -> Amiodarone Glucuronide (M16) [cytosol] + proton [cytosol]

226. beta-glucuronidase reaction product export Amiodarone, periplasmatic
   Amiodarone [cytosol] -> Amiodarone [periplasm]

227. Amiodarone diffusion extracellular to periplasm
   Amiodarone [extracellular space] <-> Amiodarone [periplasm]

228. Amantadine M6 Glucuronide diffusion extracellular to periplasm
   Amantadine M6 Glucuronide [extracellular space] <-> Amantadine M6 Glucuronide [periplasm]

229. Glucuronate transport in via proton symport Amantadine M6 Glucuronide, periplasmatic
   Amantadine M6 Glucuronide [periplasm] + proton [periplasm] -> Amantadine M6 Glucuronide [cytosol] + proton [cytosol]

230. beta-glucuronidase reaction product export Oxidation Product Of M3 M6, periplasmatic
   Oxidation Product Of M3 M6 [cytosol] -> Oxidation Product Of M3 M6 [periplasm]

231. Oxidation Product Of M3 M6 diffusion extracellular to periplasm
   Oxidation Product Of M3 M6 [extracellular space] <-> Oxidation Product Of M3 M6 [periplasm]

232. 4-Aminobenzoylglycine Glucuronide diffusion extracellular to periplasm
   4-Aminobenzoylglycine Glucuronide [extracellular space] <-> 4-Aminobenzoylglycine Glucuronide [periplasm]

233. Glucuronate transport in via proton symport 4-Aminobenzoylglycine Glucuronide, periplasmatic
   4-Aminobenzoylglycine Glucuronide [periplasm] + proton [periplasm] -> 4-Aminobenzoylglycine Glucuronide [cytosol] + proton [cytosol]

234. beta-glucuronidase reaction product export 4-Aminobenzoylglycine, periplasmatic
   4-Aminobenzoylglycine [cytosol] -> 4-Aminobenzoylglycine [periplasm]

235. 4-Aminobenzoylglycine diffusion extracellular to periplasm
   4-Aminobenzoylglycine [extracellular space] <-> 4-Aminobenzoylglycine [periplasm]

236. L-arabinose diffusion extracellular to periplasm
   L-arabinose [extracellular space] <-> L-arabinose [periplasm]

237. L-arabinose transport via ABC system, periplasmatic, EC 3.6.3.17
   L-arabinose [periplasm] + ATP [cytosol] + Water [cytosol] -> ADP [cytosol] + L-arabinose [cytosol] + proton [cytosol] + hydrogenphosphate [cytosol]

238. Arbutin diffusion extracellular to periplasm
   Arbutin [extracellular space] <-> Arbutin [periplasm]

239. arbutin transport via PEP:Pyr PTS, periplasmatic
   Arbutin [periplasm] + Phosphoenolpyruvate [cytosol] -> Arbutin 6-phosphate [cytosol] + Pyruvate [cytosol]

240. L-arginine diffusion extracellular to periplasm
   L-arginine [extracellular space] <-> L-arginine [periplasm]

241. Y+Lat2 Utilized Transport, periplasmatic
   L-arginine [periplasm] + Ornithine [cytosol] <-> L-arginine [cytosol] + Ornithine [periplasm]

242. ornithine transport via ABC system, periplasmatic, EC 3.6.3.21
   ATP [cytosol] + Water [cytosol] + Ornithine [periplasm] -> ADP [cytosol] + proton [cytosol] + Ornithine [cytosol] + hydrogenphosphate [cytosol]

243. putrescine/ornithine antiporter, periplasmatic
   Ornithine [cytosol] + Putrescine [periplasm] <-> Ornithine [periplasm] + Putrescine [cytosol]

244. Ornithine diffusion extracellular to periplasm
   Ornithine [extracellular space] <-> Ornithine [periplasm]

245. putrescine excretion (cytosol to extracellular), periplasmatic
   Putrescine [cytosol] -> Putrescine [periplasm]

246. Putrescine-ABC transport, periplasmatic, EC 3.6.3.31
   ATP [cytosol] + Water [cytosol] + Putrescine [periplasm] -> ADP [cytosol] + proton [cytosol] + hydrogenphosphate [cytosol] + Putrescine [cytosol]

247. putrescine transport in via proton symport, periplasmatic
   proton [periplasm] + Putrescine [periplasm] -> proton [cytosol] + Putrescine [cytosol]

248. Putrescine diffusion extracellular to periplasm
   Putrescine [extracellular space] <-> Putrescine [periplasm]

249. L-asparagine diffusion extracellular to periplasm
   L-asparagine [extracellular space] <-> L-asparagine [periplasm]

250. L-asparagine reversible transport via proton symport, periplasmatic
   L-asparagine [periplasm] + proton [periplasm] <-> L-asparagine [cytosol] + proton [cytosol]

251. L-aspartate diffusion extracellular to periplasm
   L-aspartate [extracellular space] <-> L-aspartate [periplasm]

252. L-aspartate transport via ABC system, periplasmatic, EC 3.6.3.21
   L-aspartate [periplasm] + ATP [cytosol] + Water [cytosol] -> ADP [cytosol] + L-aspartate [cytosol] + proton [cytosol] + hydrogenphosphate [cytosol]

253. Aspartate transport via proton symport (2 H) irreversible, periplasmatic
   L-aspartate [periplasm] + 2 proton [periplasm] -> L-aspartate [cytosol] + 2 proton [cytosol]

254. L-asparate transport via proton symport (3 H), periplasmatic
   L-aspartate [periplasm] + 3 proton [periplasm] -> L-aspartate [cytosol] + 3 proton [cytosol]

255. beta-glucuronidase reaction product export atorvastatin-acid, periplasmatic
   atorvastatin-acid [cytosol] -> atorvastatin-acid [periplasm]

256. atorvastatin-acid diffusion extracellular to periplasm
   atorvastatin-acid [extracellular space] <-> atorvastatin-acid [periplasm]

257. atorvastatin-acyl-glucuronide / G2 diffusion extracellular to periplasm
   atorvastatin-acyl-glucuronide / G2 [extracellular space] <-> atorvastatin-acyl-glucuronide / G2 [periplasm]

258. Glucuronate transport in via proton symport atorvastatin-acyl-glucuronide / G2, periplasmatic
   atorvastatin-acyl-glucuronide / G2 [periplasm] + proton [periplasm] -> atorvastatin-acyl-glucuronide / G2 [cytosol] + proton [cytosol]

259. atorvastatin-ether-glucuronide -G1 diffusion extracellular to periplasm
   atorvastatin-ether-glucuronide -G1 [extracellular space] <-> atorvastatin-ether-glucuronide -G1 [periplasm]

260. Glucuronate transport in via proton symport atorvastatin-ether-glucuronide -G1, periplasmatic
   atorvastatin-ether-glucuronide -G1 [periplasm] + proton [periplasm] -> atorvastatin-ether-glucuronide -G1 [cytosol] + proton [cytosol]

261. atorvastatin-lactone-ether-glucuronide / G3 diffusion extracellular to periplasm
   atorvastatin-lactone-ether-glucuronide / G3 [extracellular space] <-> atorvastatin-lactone-ether-glucuronide / G3 [periplasm]

262. Glucuronate transport in via proton symport atorvastatin-lactone-ether-glucuronide / G3, periplasmatic
   atorvastatin-lactone-ether-glucuronide / G3 [periplasm] + proton [periplasm] -> atorvastatin-lactone-ether-glucuronide / G3 [cytosol] + proton [cytosol]

263. beta-glucuronidase reaction product export atorvastatin-lactone, periplasmatic
   atorvastatin-lactone [cytosol] -> atorvastatin-lactone [periplasm]

264. atorvastatin-lactone diffusion extracellular to periplasm
   atorvastatin-lactone [extracellular space] <-> atorvastatin-lactone [periplasm]

265. Bis-(P-Hydroxy-Phenyl)-Pyridyl-2-Methane Glucuronide diffusion extracellular to periplasm
   Bis-(P-Hydroxy-Phenyl)-Pyridyl-2-Methane Glucuronide [extracellular space] <-> Bis-(P-Hydroxy-Phenyl)-Pyridyl-2-Methane Glucuronide [periplasm]

266. Glucuronate transport in via proton symport Bis-(P-Hydroxy-Phenyl)-Pyridyl-2-Methane Glucuronide, periplasmatic
   Bis-(P-Hydroxy-Phenyl)-Pyridyl-2-Methane Glucuronide [periplasm] + proton [periplasm] -> Bis-(P-Hydroxy-Phenyl)-Pyridyl-2-Methane Glucuronide [cytosol] + proton [cytosol]

267. beta-glucuronidase reaction product export (Bis-(P-Hydroxyphenyl)-Pyridyl-2-Methane, periplasmatic
   (Bis-(P-Hydroxyphenyl)-Pyridyl-2-Methane [cytosol] -> (Bis-(P-Hydroxyphenyl)-Pyridyl-2-Methane [periplasm]

268. (Bis-(P-Hydroxyphenyl)-Pyridyl-2-Methane diffusion extracellular to periplasm
   (Bis-(P-Hydroxyphenyl)-Pyridyl-2-Methane [extracellular space] <-> (Bis-(P-Hydroxyphenyl)-Pyridyl-2-Methane [periplasm]

269. beta-glucuronidase reaction product export BILR 355, periplasmatic
   BILR 355 [cytosol] -> BILR 355 [periplasm]

270. BILR 355 diffusion extracellular to periplasm
   BILR 355 [extracellular space] <-> BILR 355 [periplasm]

271. BILR M10 diffusion extracellular to periplasm
   BILR M10 [extracellular space] <-> BILR M10 [periplasm]

272. Glucuronate transport in via proton symport BILR M10, periplasmatic
   BILR M10 [periplasm] + proton [periplasm] -> BILR M10 [cytosol] + proton [cytosol]

273. BILR M12 diffusion extracellular to periplasm
   BILR M12 [extracellular space] <-> BILR M12 [periplasm]

274. Glucuronate transport in via proton symport BILR M12, periplasmatic
   BILR M12 [periplasm] + proton [periplasm] -> BILR M12 [cytosol] + proton [cytosol]

275. beta-glucuronidase reaction product export BILR M14, periplasmatic
   BILR M14 [cytosol] -> BILR M14 [periplasm]

276. BILR M14 diffusion extracellular to periplasm
   BILR M14 [extracellular space] <-> BILR M14 [periplasm]

277. BILR M15 diffusion extracellular to periplasm
   BILR M15 [extracellular space] <-> BILR M15 [periplasm]

278. Glucuronate transport in via proton symport BILR M15, periplasmatic
   BILR M15 [periplasm] + proton [periplasm] -> BILR M15 [cytosol] + proton [cytosol]

279. BILR M16 diffusion extracellular to periplasm
   BILR M16 [extracellular space] <-> BILR M16 [periplasm]

280. Glucuronate transport in via proton symport BILR M16, periplasmatic
   BILR M16 [periplasm] + proton [periplasm] -> BILR M16 [cytosol] + proton [cytosol]

281. beta-glucuronidase reaction product export BILR M7, periplasmatic
   BILR M7 [cytosol] -> BILR M7 [periplasm]

282. BILR M7 diffusion extracellular to periplasm
   BILR M7 [extracellular space] <-> BILR M7 [periplasm]

283. Bosentan Glucuronide diffusion extracellular to periplasm
   Bosentan Glucuronide [extracellular space] <-> Bosentan Glucuronide [periplasm]

284. Glucuronate transport in via proton symport Bosentan Glucuronide, periplasmatic
   Bosentan Glucuronide [periplasm] + proton [periplasm] -> Bosentan Glucuronide [cytosol] + proton [cytosol]

285. beta-glucuronidase reaction product export Bosentan, periplasmatic
   Bosentan [cytosol] -> Bosentan [periplasm]

286. Bosentan diffusion extracellular to periplasm
   Bosentan [extracellular space] <-> Bosentan [periplasm]

287. Biotin diffusion extracellular to periplasm
   Biotin [extracellular space] <-> Biotin [periplasm]

288. Biotin uptake via permease (reversible), periplasmatic
   Biotin [periplasm] <-> Biotin [cytosol]

289. butanesulfonate diffusion extracellular to periplasm
   butanesulfonate [extracellular space] <-> butanesulfonate [periplasm]

290. butanesulfonate transport via ABC system, periplasmatic
   ATP [cytosol] + butanesulfonate [periplasm] + Water [cytosol] -> ADP [cytosol] + butanesulfonate [cytosol] + proton [cytosol] + hydrogenphosphate [cytosol]

291. butyrate diffusion extracellular to periplasm
   Butyrate [extracellular space] <-> Butyrate [periplasm]

292. Butyrate Transport via Proton Symport, Reversible, periplasmatic
   Butyrate [periplasm] + proton [periplasm] <-> Butyrate [cytosol] + proton [cytosol]

293. Benzamide transport via proton symport, periplasm
   Benzamide [periplasm] + proton [periplasm] <-> Benzamide [cytosol] + proton [cytosol]

294. Benzoic Acid Glucuronide diffusion extracellular to periplasm
   Benzoic Acid Glucuronide [extracellular space] <-> Benzoic Acid Glucuronide [periplasm]

295. Glucuronate transport in via proton symport Benzoic Acid Glucuronide, periplasmatic
   Benzoic Acid Glucuronide [periplasm] + proton [periplasm] -> Benzoic Acid Glucuronide [cytosol] + proton [cytosol]

296. beta-glucuronidase reaction product export Benzoate, periplasmatic
   benzoate [cytosol] -> benzoate [periplasm]

297. benzoate diffusion extracellular to periplasm
   benzoate [extracellular space] <-> benzoate [periplasm]

298. chenodeoxycholate diffusion extracellular to periplasm
   chenodeoxycholate [extracellular space] <-> chenodeoxycholate [periplasm]

299. Bile acid transport, chenodeoxycholate, periplasmatic
   chenodeoxycholate [periplasm] + proton [periplasm] <-> chenodeoxycholate [cytosol] + proton [cytosol]

300. calcium(2+) diffusion extracellular to periplasm, EC 3.6.3.8
   calcium(2+) [extracellular space] <-> calcium(2+) [periplasm]

301. Calcium transport via proton antiport, irreversible, periplasmatic
   calcium(2+) [periplasm] + proton [cytosol] -> calcium(2+) [cytosol] + proton [periplasm]

302. S-carboxy ibuprofen glucuronide diffusion extracellular to periplasm
   S-carboxy ibuprofen glucuronide [extracellular space] <-> S-carboxy ibuprofen glucuronide [periplasm]

303. Glucuronate transport in via proton symport (in),S-carboxy ibuprofen glucuronide, periplasmatic
   S-carboxy ibuprofen glucuronide [periplasm] + proton [periplasm] -> S-carboxy ibuprofen glucuronide [cytosol] + proton [cytosol]

304. beta-glucuronidase reaction product export,S-carboxy ibuprofen, periplasmatic
   S-carboxy ibuprofen [cytosol] -> S-carboxy ibuprofen [periplasm]

305. S-carboxy ibuprofen diffusion extracellular to periplasm
   S-carboxy ibuprofen [extracellular space] <-> S-carboxy ibuprofen [periplasm]

306. Cob(I)alamin diffusion extracellular to periplasm
   Cob(I)alamin [extracellular space] <-> Cob(I)alamin [periplasm]

307. Cob(1)alamin transport via ABC system, periplasmatic, EC 3.6.3.33
   ATP [cytosol] + Cob(I)alamin [periplasm] + Water [cytosol] -> ADP [cytosol] + Cob(I)alamin [cytosol] + proton [cytosol] + hydrogenphosphate [cytosol]

308. Cobalamin secretion, periplasmatic
   Cob(I)alamin [cytosol] -> Cob(I)alamin [periplasm]

309. Cob(II)alamin diffusion extracellular to periplasm
   Cob(II)alamin [extracellular space] <-> Cob(II)alamin [periplasm]

310. Cob(II)alamin transport via ABC system, periplasmatic
   ATP [cytosol] + Cob(II)alamin [periplasm] + Water [cytosol] -> ADP [cytosol] + Cob(II)alamin [cytosol] + proton [cytosol] + hydrogenphosphate [cytosol]

311. Carbamazepine Glucuronide diffusion extracellular to periplasm
   Carbamazepine Glucuronide [extracellular space] <-> Carbamazepine Glucuronide [periplasm]

312. Glucuronate transport in via proton symport Carbamazepine Glucuronide, periplasmatic
   Carbamazepine Glucuronide [periplasm] + proton [periplasm] -> Carbamazepine Glucuronide [cytosol] + proton [cytosol]

313. beta-glucuronidase reaction product export Carbamazepine, periplasmatic
   Carbamazepine [cytosol] -> Carbamazepine [periplasm]

314. Carbamazepine diffusion extracellular to periplasm
   Carbamazepine [extracellular space] <-> Carbamazepine [periplasm]

315. cadmium transport out via ABC system, periplasmatic
   ATP [cytosol] + Cadmium [cytosol] + Water [cytosol] -> ADP [cytosol] + Cadmium [periplasm] + proton [cytosol] + hydrogenphosphate [cytosol]

316. Cadmium diffusion extracellular to periplasm
   Cadmium [extracellular space] <-> Cadmium [periplasm]

317. CD6168 Glucuronide diffusion extracellular to periplasm
   CD6168 Glucuronide [extracellular space] <-> CD6168 Glucuronide [periplasm]

318. Glucuronate transport in via proton symport CD6168 Glucuronide, periplasmatic
   CD6168 Glucuronide [periplasm] + proton [periplasm] -> CD6168 Glucuronide [cytosol] + proton [cytosol]

319. beta-glucuronidase reaction product export CD6168, periplasmatic
   CD6168 [cytosol] -> CD6168 [periplasm]

320. CD6168 diffusion extracellular to periplasm
   CD6168 [extracellular space] <-> CD6168 [periplasm]

321. cellobiose diffusion extracellular to periplasm
   cellobiose [extracellular space] <-> cellobiose [periplasm]

322. cellobiose transport via PEPPyr PTS, periplasmatic
   cellobiose [periplasm] + Phosphoenolpyruvate [cytosol] -> 6-Phospho-beta-D-glucosyl-(1,4)-D-glucose [cytosol] + Pyruvate [cytosol]

323. L-cysteinylglycine diffusion extracellular to periplasm
   L-cysteinylglycine [extracellular space] <-> L-cysteinylglycine [periplasm]

324. L-cysteinylglycine transport via ABC system, periplasmatic
   ATP [cytosol] + L-cysteinylglycine [periplasm] + Water [cytosol] -> ADP [cytosol] + L-cysteinylglycine [cytosol] + proton [cytosol] + hydrogenphosphate [cytosol]

325. Chloramphenicol 3-Glucuronide diffusion extracellular to periplasm
   Chloramphenicol 3-Glucuronide [extracellular space] <-> Chloramphenicol 3-Glucuronide [periplasm]

326. Glucuronate transport in via proton symport Chloramphenicol 3-Glucuronide, periplasmatic
   Chloramphenicol 3-Glucuronide [periplasm] + proton [periplasm] -> Chloramphenicol 3-Glucuronide [cytosol] + proton [cytosol]

327. beta-glucuronidase reaction product export Chloramphenicol, periplasmatic
   Chloramphenicol [cytosol] -> Chloramphenicol [periplasm]

328. Chloramphenicol diffusion extracellular to periplasm
   Chloramphenicol [extracellular space] <-> Chloramphenicol [periplasm]

329. Cholate diffusion extracellular to periplasm
   Cholate [extracellular space] <-> Cholate [periplasm]

330. Bile acid transport, cholate, periplasmatic
   Cholate [periplasm] + proton [periplasm] <-> Cholate [cytosol] + proton [cytosol]

331. Choline diffusion extracellular to periplasm
   Choline [extracellular space] <-> Choline [periplasm]

332. choline transport via proton symport, reversible, periplasmatic
   Choline [periplasm] + proton [periplasm] <-> Choline [cytosol] + proton [cytosol]

333. Citrate diffusion extracellular to periplasm
   Citrate [extracellular space] <-> Citrate [periplasm]

334. Citrate transport via succinate antiport, periplasmatic
   Citrate [periplasm] + Succinate [cytosol] <-> Citrate [cytosol] + Succinate [periplasm]

335. succinate transport via proton symport (2 H), periplasmatic
   2 proton [periplasm] + Succinate [periplasm] -> 2 proton [cytosol] + Succinate [cytosol]

336. Succinate transport via diffusion, periplasmatic
   Succinate [cytosol] <-> Succinate [periplasm]

337. Succintate transport via proton symport (3 H), periplasmatic
   3 proton [periplasm] + Succinate [periplasm] -> 3 proton [cytosol] + Succinate [cytosol]

338. Succinate diffusion extracellular to periplasm
   Succinate [extracellular space] <-> Succinate [periplasm]

339. Carboxycelecoxib Glucuronide diffusion extracellular to periplasm
   Carboxycelecoxib Glucuronide [extracellular space] <-> Carboxycelecoxib Glucuronide [periplasm]

340. Glucuronate transport in via proton symport Carboxycelecoxib Glucuronide, periplasmatic
   Carboxycelecoxib Glucuronide [periplasm] + proton [periplasm] -> Carboxycelecoxib Glucuronide [cytosol] + proton [cytosol]

341. beta-glucuronidase reaction product export Carboxycelecoxib, periplasmatic
   Carboxycelecoxib [cytosol] -> Carboxycelecoxib [periplasm]

342. Carboxycelecoxib diffusion extracellular to periplasm
   Carboxycelecoxib [extracellular space] <-> Carboxycelecoxib [periplasm]

343. Celecoxib Glucuronide diffusion extracellular to periplasm
   Celecoxib Glucuronide [extracellular space] <-> Celecoxib Glucuronide [periplasm]

344. Glucuronate transport in via proton symport Celecoxib Glucuronide, periplasmatic
   Celecoxib Glucuronide [periplasm] + proton [periplasm] -> Celecoxib Glucuronide [cytosol] + proton [cytosol]

345. beta-glucuronidase reaction product export Celecoxib, periplasmatic
   Celecoxib [cytosol] -> Celecoxib [periplasm]

346. Celecoxib diffusion extracellular to periplasm
   Celecoxib [extracellular space] <-> Celecoxib [periplasm]

347. beta-glucuronidase reaction product export Clopidogrel Carboxylic Acid, periplasmatic
   Clopidogrel Carboxylic Acid [cytosol] -> Clopidogrel Carboxylic Acid [periplasm]

348. Clopidogrel Carboxylic Acid diffusion extracellular to periplasm
   Clopidogrel Carboxylic Acid [extracellular space] <-> Clopidogrel Carboxylic Acid [periplasm]

349. Clopidogrel Acyl-Beta-D-Glucuronide diffusion extracellular to periplasm
   Clopidogrel Acyl-Beta-D-Glucuronide [extracellular space] <-> Clopidogrel Acyl-Beta-D-Glucuronide [periplasm]

350. Glucuronate transport in via proton symport Clopidogrel Acyl-Beta-D-Glucuronide, periplasmatic
   Clopidogrel Acyl-Beta-D-Glucuronide [periplasm] + proton [periplasm] -> Clopidogrel Acyl-Beta-D-Glucuronide [cytosol] + proton [cytosol]

351. Chloride diffusion extracellular to periplasm
   Chloride [extracellular space] <-> Chloride [periplasm]

352. Major Facilitator(MFS) TCDB:2.A.1.14.6, periplasmatic
   Chloride [periplasm] <-> Chloride [cytosol]

353. carbon dioxide diffusion extracellular to periplasm
   Carbon dioxide [extracellular space] <-> Carbon dioxide [periplasm]

354. CO2 Transporter via Diffusion, periplasmatic
   Carbon dioxide [periplasm] <-> Carbon dioxide [cytosol]

355. Co2+ diffusion extracellular to periplasm
   Co2+ [extracellular space] <-> Co2+ [periplasm]

356. cobalt transport in/out via permease (no H+), periplasmatic
   Co2+ [cytosol] <-> Co2+ [periplasm]

357. L-Carnitine diffusion extracellular to periplasm
   L-Carnitine [extracellular space] <-> L-Carnitine [periplasm]

358. Carnitine/butyrobetaine antiporter, periplasmatic
   L-Carnitine [periplasm] + gamma-butyrobetaine [cytosol] <-> L-Carnitine [cytosol] + gamma-butyrobetaine [periplasm]

359. gamma-butyrobetaine diffusion extracellular to periplasm
   gamma-butyrobetaine [extracellular space] <-> gamma-butyrobetaine [periplasm]

360. beta-glucuronidase reaction product export cerivastatin-M1, periplasmatic
   cerivastatin-M1 [cytosol] -> cerivastatin-M1 [periplasm]

361. cerivastatin-M1 diffusion extracellular to periplasm
   cerivastatin-M1 [extracellular space] <-> cerivastatin-M1 [periplasm]

362. beta-glucuronidase reaction product export cerivastatin-M23, periplasmatic
   cerivastatin-M23 [cytosol] -> cerivastatin-M23 [periplasm]

363. cerivastatin-M23 diffusion extracellular to periplasm
   cerivastatin-M23 [extracellular space] <-> cerivastatin-M23 [periplasm]

364. cytosine diffusion extracellular to periplasm
   cytosine [extracellular space] <-> cytosine [periplasm]

365. cytosine transport in via proton symport, periplasmatic
   cytosine [periplasm] + proton [periplasm] -> cytosine [cytosol] + proton [cytosol]

366. crotonobetaine diffusion extracellular to periplasm
   crotonobetaine [extracellular space] <-> crotonobetaine [periplasm]

367. Crotonobetaine transport, periplasmatic
   crotonobetaine [cytosol] -> crotonobetaine [periplasm]

368. Cu2+ diffusion extracellular to periplasm
   Cu2+ [extracellular space] <-> Cu2+ [periplasm]

369. Copper transport via ABC system, periplasmatic
   ATP [cytosol] + Cu2+ [periplasm] + Water [cytosol] -> ADP [cytosol] + Cu2+ [cytosol] + proton [cytosol] + hydrogenphosphate [cytosol]

370. Copper export via ATPase, periplasmatic
   ATP [cytosol] + Cu2+ [cytosol] + Water [cytosol] -> ADP [cytosol] + Cu2+ [periplasm] + proton [cytosol] + hydrogenphosphate [cytosol]

371. cerivastatin-M1-glucuronide diffusion extracellular to periplasm
   cerivastatin-M1-glucuronide [extracellular space] <-> cerivastatin-M1-glucuronide [periplasm]

372. Glucuronate transport in via proton symport cerivastatin-M1-glucuronide, periplasmatic
   cerivastatin-M1-glucuronide [periplasm] + proton [periplasm] -> cerivastatin-M1-glucuronide [cytosol] + proton [cytosol]

373. cerivastatin-M23-glucuronide diffusion extracellular to periplasm
   cerivastatin-M23-glucuronide [extracellular space] <-> cerivastatin-M23-glucuronide [periplasm]

374. Glucuronate transport in via proton symport cerivastatin-M23-glucuronide, periplasmatic
   cerivastatin-M23-glucuronide [periplasm] + proton [periplasm] -> cerivastatin-M23-glucuronide [cytosol] + proton [cytosol]

375. Cytidine diffusion extracellular to periplasm
   Cytidine [extracellular space] <-> Cytidine [periplasm]

376. cytidine transport in via proton symport, periplasmatic
   Cytidine [periplasm] + proton [periplasm] -> Cytidine [cytosol] + proton [cytosol]

377. Cytidine Transport in via Sodium Symport, periplasmatic
   Cytidine [periplasm] + Sodium [periplasm] -> Cytidine [cytosol] + Sodium [cytosol]

378. Deaminated Amiodarone Glucuronide (M14) diffusion extracellular to periplasm
   Deaminated Amiodarone Glucuronide (M14) [extracellular space] <-> Deaminated Amiodarone Glucuronide (M14) [periplasm]

379. Glucuronate transport in via proton symport Deaminated Amiodarone Glucuronide (M14), periplasmatic
   Deaminated Amiodarone Glucuronide (M14) [periplasm] + proton [periplasm] -> Deaminated Amiodarone Glucuronide (M14) [cytosol] + proton [cytosol]

380. beta-glucuronidase reaction product export Deaminated Amiodarone (M5), periplasmatic
   Deaminated Amiodarone (M5) [cytosol] -> Deaminated Amiodarone (M5) [periplasm]

381. Deaminated Amiodarone (M5) diffusion extracellular to periplasm
   Deaminated Amiodarone (M5) [extracellular space] <-> Deaminated Amiodarone (M5) [periplasm]

382. 2-deoxyadenosine diffusion extracellular to periplasm
   2-deoxyadenosine [extracellular space] <-> 2-deoxyadenosine [periplasm]

383. deoxyadenosine transport in via proton symport reversible, periplasmatic
   2-deoxyadenosine [periplasm] + proton [periplasm] <-> 2-deoxyadenosine [cytosol] + proton [cytosol]

384. Diclofenac Acyl Glucuronide diffusion extracellular to periplasm
   Diclofenac Acyl Glucuronide [extracellular space] <-> Diclofenac Acyl Glucuronide [periplasm]

385. Glucuronate transport in via proton symport Diclofenac Acyl Glucuronide, periplasmatic
   Diclofenac Acyl Glucuronide [periplasm] + proton [periplasm] -> Diclofenac Acyl Glucuronide [cytosol] + proton [cytosol]

386. beta-glucuronidase reaction product export Diclofenac, periplasmatic
   Diclofenac [cytosol] -> Diclofenac [periplasm]

387. Diclofenac diffusion extracellular to periplasm
   Diclofenac [extracellular space] <-> Diclofenac [periplasm]

388. deoxycholic acid diffusion extracellular to periplasm
   deoxycholic acid [extracellular space] <-> deoxycholic acid [periplasm]

389. Deoxycytidine diffusion extracellular to periplasm
   Deoxycytidine [extracellular space] <-> Deoxycytidine [periplasm]

390. deoxycytidine transport in via proton symport reversible, periplasmatic
   Deoxycytidine [periplasm] + proton [periplasm] <-> Deoxycytidine [cytosol] + proton [cytosol]

391. Di-N-Desethylamiodarone Glucuronide Conjugate (DDEA_Glc)  diffusion extracellular to periplasm
   Di-N-Desethylamiodarone Glucuronide Conjugate (DDEA_Glc) [extracellular space] <-> Di-N-Desethylamiodarone Glucuronide Conjugate (DDEA_Glc) [periplasm]

392. Glucuronate transport in via proton symport Di-N-Desethylamiodarone Glucuronide Conjugate (DDEA_Glc), periplasmatic
   Di-N-Desethylamiodarone Glucuronide Conjugate (DDEA_Glc) [periplasm] + proton [periplasm] -> Di-N-Desethylamiodarone Glucuronide Conjugate (DDEA_Glc) [cytosol] + proton [cytosol]

393. beta-glucuronidase reaction product export Di-N-Desethylamiodarone (DDEA), periplasmatic
   Di-N-Desethylamiodarone (DDEA) [cytosol] -> Di-N-Desethylamiodarone (DDEA) [periplasm]

394. Di-N-Desethylamiodarone (DDEA)  diffusion extracellular to periplasm
   Di-N-Desethylamiodarone (DDEA) [extracellular space] <-> Di-N-Desethylamiodarone (DDEA) [periplasm]

395. Desmethylastemozole Glucuronide diffusion extracellular to periplasm
   Desmethylastemozole Glucuronide [extracellular space] <-> Desmethylastemozole Glucuronide [periplasm]

396. Glucuronate transport in via proton symport Desmethylastemozole Glucuronide, periplasmatic
   Desmethylastemozole Glucuronide [periplasm] + proton [periplasm] -> Desmethylastemozole Glucuronide [cytosol] + proton [cytosol]

397. beta-glucuronidase reaction product export Desmethylastemizole, periplasmatic
   Desmethylastemizole [cytosol] -> Desmethylastemizole [periplasm]

398. Desmethylastemizole diffusion extracellular to periplasm
   Desmethylastemizole [extracellular space] <-> Desmethylastemizole [periplasm]

399. Gemcitabine diffusion extracellular to periplasm
   Gemcitabine [extracellular space] <-> Gemcitabine [periplasm]

400. Cytidine Deaminase (Gemcitabine), periplasmatic
   Gemcitabine + Water + proton -> 2,2-Difluorodeoxyuridine + Ammonium  (periplasm)

401. 2,2-Difluorodeoxyuridine diffusion extracellular to periplasm
   2,2-Difluorodeoxyuridine [extracellular space] <-> 2,2-Difluorodeoxyuridine [periplasm]

402. glycochenodeoxycholate diffusion extracellular to periplasm
   glycochenodeoxycholate [extracellular space] <-> glycochenodeoxycholate [periplasm]

403. Deoxyguanosine diffusion extracellular to periplasm
   Deoxyguanosine [extracellular space] <-> Deoxyguanosine [periplasm]

404. deoxyguanosine transport in via proton symport, periplasmatic
   Deoxyguanosine [periplasm] + proton [periplasm] -> Deoxyguanosine [cytosol] + proton [cytosol]

405. 5,6-Dihydro-5-fluorouracil diffusion extracellular to periplasm
   5,6-Dihydro-5-fluorouracil [extracellular space] <-> 5,6-Dihydro-5-fluorouracil [periplasm]

406. 5,6-Dihydro 5-Fluoro Uracil Transport via Faciliated Diffusion, periplasmatic
   5,6-Dihydro-5-fluorouracil [periplasm] <-> 5,6-Dihydro-5-fluorouracil [cytosol]

407. Digoxin 16-Glucuronide diffusion extracellular to periplasm
   Digoxin 16-Glucuronide [extracellular space] <-> Digoxin 16-Glucuronide [periplasm]

408. Glucuronate transport in via proton symport Digoxin 16-Glucuronide, periplasmatic
   Digoxin 16-Glucuronide [periplasm] + proton [periplasm] -> Digoxin 16-Glucuronide [cytosol] + proton [cytosol]

409. beta-glucuronidase reaction product export Digoxin, periplasmatic
   Digoxin [cytosol] -> Digoxin [periplasm]

410. Digoxin diffusion extracellular to periplasm
   Digoxin [extracellular space] <-> Digoxin [periplasm]

411. Deoxyinosine diffusion extracellular to periplasm
   Deoxyinosine [extracellular space] <-> Deoxyinosine [periplasm]

412. deoxyinosine transport in via proton symport, periplasmatic
   Deoxyinosine [periplasm] + proton [periplasm] -> Deoxyinosine [cytosol] + proton [cytosol]

413. Deleobuvir Glucuronide diffusion extracellular to periplasm
   Deleobuvir Glucuronide [extracellular space] <-> Deleobuvir Glucuronide [periplasm]

414. Glucuronate transport in via proton symport Deleobuvir Glucuronide, periplasmatic
   Deleobuvir Glucuronide [periplasm] + proton [periplasm] -> Deleobuvir Glucuronide [cytosol] + proton [cytosol]

415. beta-glucuronidase reaction product export Deleobuvir, periplasmatic
   Deleobuvir [cytosol] -> Deleobuvir [periplasm]

416. Deleobuvir diffusion extracellular to periplasm
   Deleobuvir [extracellular space] <-> Deleobuvir [periplasm]

417. Dimethylamine diffusion extracellular to periplasm
   Dimethylamine [extracellular space] <-> Dimethylamine [periplasm]

418. Dimethylamine transport via proton symport, reversible, periplasmatic
   Dimethylamine [periplasm] + proton [periplasm] <-> Dimethylamine [cytosol] + proton [cytosol]

419. Dimethyl sulfoxide diffusion extracellular to periplasm
   Dimethyl sulfoxide [extracellular space] <-> Dimethyl sulfoxide [periplasm]

420. Dimethyl sulfide diffusion extracellular to periplasm
   Dimethyl sulfide [extracellular space] <-> Dimethyl sulfide [periplasm]

421. beta-glucuronidase reaction product export 5-O-Desmethyl Donepezil, periplasmatic
   5-O-Desmethyl Donepezil [cytosol] -> 5-O-Desmethyl Donepezil [periplasm]

422. 5-O-Desmethyl Donepezil diffusion extracellular to periplasm
   5-O-Desmethyl Donepezil [extracellular space] <-> 5-O-Desmethyl Donepezil [periplasm]

423. beta-glucuronidase reaction product export 6-O-Desmethyldonepezil, periplasmatic
   6-O-Desmethyldonepezil [cytosol] -> 6-O-Desmethyldonepezil [periplasm]

424. 6-O-Desmethyldonepezil diffusion extracellular to periplasm
   6-O-Desmethyldonepezil [extracellular space] <-> 6-O-Desmethyldonepezil [periplasm]

425. Donepezil Metabolite M11 diffusion extracellular to periplasm
   Donepezil Metabolite M11 [extracellular space] <-> Donepezil Metabolite M11 [periplasm]

426. Glucuronate transport in via proton symport Donepezil Metabolite M11, periplasmatic
   Donepezil Metabolite M11 [periplasm] + proton [periplasm] -> Donepezil Metabolite M11 [cytosol] + proton [cytosol]

427. Donepezil Metabolite M12 diffusion extracellular to periplasm
   Donepezil Metabolite M12 [extracellular space] <-> Donepezil Metabolite M12 [periplasm]

428. Glucuronate transport in via proton symport Donepezil Metabolite M12, periplasmatic
   Donepezil Metabolite M12 [periplasm] + proton [periplasm] -> Donepezil Metabolite M12 [cytosol] + proton [cytosol]

429. Donepezil Metabolite M13 diffusion extracellular to periplasm
   Donepezil Metabolite M13 [extracellular space] <-> Donepezil Metabolite M13 [periplasm]

430. Glucuronate transport in via proton symport Donepezil Metabolite M13, periplasmatic
   Donepezil Metabolite M13 [periplasm] + proton [periplasm] -> Donepezil Metabolite M13 [cytosol] + proton [cytosol]

431. Donepezil Metabolite M14 diffusion extracellular to periplasm
   Donepezil Metabolite M14 [extracellular space] <-> Donepezil Metabolite M14 [periplasm]

432. Glucuronate transport in via proton symport Donepezil Metabolite M14, periplasmatic
   Donepezil Metabolite M14 [periplasm] + proton [periplasm] -> Donepezil Metabolite M14 [cytosol] + proton [cytosol]

433. beta-glucuronidase reaction product export Donepezil Metabolite M9, periplasmatic
   Donepezil Metabolite M9 [cytosol] -> Donepezil Metabolite M9 [periplasm]

434. Donepezil Metabolite M9 diffusion extracellular to periplasm
   Donepezil Metabolite M9 [extracellular space] <-> Donepezil Metabolite M9 [periplasm]

435. Etravarine Dihydroxylated Glucuronide diffusion extracellular to periplasm
   Etravarine Dihydroxylated Glucuronide [extracellular space] <-> Etravarine Dihydroxylated Glucuronide [periplasm]

436. Glucuronate transport in via proton symport Etravarine Dihydroxylated Glucuronide, periplasmatic
   Etravarine Dihydroxylated Glucuronide [periplasm] + proton [periplasm] -> Etravarine Dihydroxylated Glucuronide [cytosol] + proton [cytosol]

437. beta-glucuronidase reaction product export Etravarine Dihydroxylated (M4  M5  M6), periplasmatic
   Etravarine Dihydroxylated (M4, M5, M6) [cytosol] -> Etravarine Dihydroxylated (M4, M5, M6) [periplasm]

438. Etravarine Dihydroxylated (M4, M5, M6) diffusion extracellular to periplasm
   Etravarine Dihydroxylated (M4, M5, M6) [extracellular space] <-> Etravarine Dihydroxylated (M4, M5, M6) [periplasm]

439. Dihydroxyvoriconazole Glucuronide diffusion extracellular to periplasm
   Dihydroxyvoriconazole Glucuronide [extracellular space] <-> Dihydroxyvoriconazole Glucuronide [periplasm]

440. Glucuronate transport in via proton symport Dihydroxyvoriconazole Glucuronide, periplasmatic
   Dihydroxyvoriconazole Glucuronide [periplasm] + proton [periplasm] -> Dihydroxyvoriconazole Glucuronide [cytosol] + proton [cytosol]

441. beta-glucuronidase reaction product export Dihydroxyvoriconazole, periplasmatic
   Dihydroxyvoriconazole [cytosol] -> Dihydroxyvoriconazole [periplasm]

442. Dihydroxyvoriconazole diffusion extracellular to periplasm
   Dihydroxyvoriconazole [extracellular space] <-> Dihydroxyvoriconazole [periplasm]

443. 2-deoxy-D-ribose diffusion extracellular to periplasm
   2-deoxy-D-ribose [extracellular space] <-> 2-deoxy-D-ribose [periplasm]

444. Deoxyribose transport via ABC system, periplasmatic
   ATP [cytosol] + 2-deoxy-D-ribose [periplasm] + Water [cytosol] -> ADP [cytosol] + 2-deoxy-D-ribose [cytosol] + proton [cytosol] + hydrogenphosphate [cytosol]

445. Deoxyuridine diffusion extracellular to periplasm
   Deoxyuridine [extracellular space] <-> Deoxyuridine [periplasm]

446. deoxyuridine transport in via proton symport, periplasmatic
   Deoxyuridine [periplasm] + proton [periplasm] -> Deoxyuridine [cytosol] + proton [cytosol]

447. Dextrorphan O-Glucuronide diffusion extracellular to periplasm
   Dextrorphan O-Glucuronide [extracellular space] <-> Dextrorphan O-Glucuronide [periplasm]

Subsystem: Transport, periplasmatic